gapfilled_cpd00015_c0 (C-CoMP-STC/GEM-mit1002): D-Alanine metabolism
Organism: an organism or community that the file does not name
3 reactions and 3 genes.
The model file names no subsystems; reactions are grouped by the subsystem or pathway that their identifiers have in BiGG, VMH, KEGG or MetaCyc, so a group may be only a fragment of its pathway.

1. alanine racemase, EC 5.1.1.1
   L-Alanine <=> D-Alanine  (cytosol)
   Genes: 527

2. D-Alanine:2-oxoglutarate aminotransferase, EC 2.6.1.21
   2-Oxoglutarate + D-Alanine <=> Pyruvate + D-Glutamate  (cytosol)
   Genes: 2211

3. D-AlanineD-Alanine ligase (ADP-forming), EC 6.3.2.4
   ATP + 2 D-Alanine => ADP + Phosphate + H+ + Ala-Ala  (cytosol)
   Genes: 2920

Genes: 2211, 527, 2920